AGORA2 Escherichia coli KTE37: Sphingolipid metabolism
Organism: Escherichia coli KTE37
13 reactions and 8 genes.

reaction | equation | compartment | EC | gene rule | PMID
AGAGGCERH: N-Acetyl-D-galactosaminyl-(N-acetylneuraminyl)-D-galactosyl-D-glucosylceramide Hydrolase | N-Acetyl-D-galactosaminyl-1,4-beta-N-acetylneuraminyl-2,3-alpha-D- galactosyl-1,4-beta-D-glucosylceramide + Water <-> N-acetylneuraminate + GA2 | cytosol | - | WP_000871499.1 | -
DGALGCH: (N-Acetylneuraminyl)-D-galactosyl-D-glucosylceramide hydrolase | beta-D-Galactosyl-1,4-beta-D-glucosylceramide + N-acetylneuraminate <-> alpha-N-acetylneuraminosyl-(2->3)-beta-D-galactosyl-(1->4)-beta-D-glucosylceramide(1-) + Water | cytosol | - | WP_000871499.1 | -
BGBGCGH: beta-D-Galactosyl-1,4-beta-D-glucosylceramide galactohydrolase | beta-D-Galactosyl-1,4-beta-D-glucosylceramide + Water <-> D-Galactose + D-glucosyl-N-acylsphingosine | cytosol | - | WG5_RS13760 or WP_016235911.1 | -
BGSLGCGH: beta-D-Galactosyl-1,4-beta-D-glucosylceramide galactohydrolase | beta-D-Galactosyl-1,4-beta-D-glucosylceramide + Water <-> beta D-Galactose + D-glucosyl-N-acylsphingosine | cytosol | - | WP_016235911.1 or WG5_RS13760 | -
HMR_0767: Phosphatidate Phosphatase | ceramide 1-phosphate(2-) + Water -> N-acylsphingosine + hydrogenphosphate | cytosol | 3.1.3.4 | WP_001298457.1 | -
SMS: Sphingomyelin Synthase (Homo Sapiens) | N-acylsphingosine + Phosphatidylcholine -> diglyceride + sphingomyelin betaine | cytosol | - | WP_000461640.1 | -
HMR_0795: Sphingomyelin Phosphodiesterase | Water + sphingomyelin betaine -> choline phosphate(1-) + N-acylsphingosine + proton | cytosol | 3.1.4.12 | WG5_RS15850 | -
r0789: S-Adenosyl-L-Methionine:Phosphodimethylethanolamine N-Methyltransferase | Phosphodimethylethanolamine + S-Adenosyl-L-methionine <-> S-Adenosyl-L-homocysteine + choline phosphate(1-) | cytosol | 2.1.1.103 | WP_016235855.1 | -
r0788: S-Adenosyl-L-Methionine:Methylethanolamine Phosphate N-Methyltransferase | N-methylethanolaminium phosphate(1-) + S-Adenosyl-L-methionine <-> Phosphodimethylethanolamine + S-Adenosyl-L-homocysteine + 2 proton | cytosol | 2.1.1.103 | WP_016235855.1 | -
HMR_0775: Phosphatidate Phosphatase | Water + sphingosine 1-phosphate(1-) -> hydrogenphosphate + sphingosine(1+) | cytosol | 3.1.3.4 | WP_001298457.1 | -
NEU21: Sialidase, Cytosol (Neu2) | N-acetylneuraminosyl-D-galactosyl-N-acetyl-D-galactosaminyl-(N-acetylneuraminosyl)-D-galactosyl-D-glucosylceramide dianion + Water -> N-acetylneuraminate + ganglioside GM1 | cytosol | - | WP_000871499.1 | -
SERPT: Serine C-Palmitoyltransferase | proton + Palmitoyl-CoA (n-C16:0CoA) + L-serine -> (2S)-1-hydroxy-3-oxooctadecan-2-aminium + Carbon dioxide + Coenzyme A | cytosol | 2.3.1.50 | WP_001572163.1 | -
r0787: 3-Sn-Phosphatidate Phosphohydrolase Sphingolipid Metabolism | Water + (2S,3R)-2-azaniumyl-3-hydroxyoctadecyl phosphate -> hydrogenphosphate + sphinganine(1+) | cytosol | 3.1.3.4 | WP_001298457.1 | -